Pathway: Biosynthesis of secondary metabolites - Zophobihabitans entericus (part 1 of 2)
KEGG pathway orb01110
Organism: Zophobihabitans entericus (Prokaryotes > Bacteria > other Gammaproteobacteria > Zophobihabitans)
The steps and any description are KEGG's general ones. This genome's genes are matched to them by orthology.
Class: Pathway map

Valine/isoleucine biosynthesis, pyruvate => valine / 2-oxobutanoate => isoleucine (module M00019, complete in this genome):
Step 1: Pyruvate <=> (S)-2-Acetolactate. (S)-2-Acetolactate + CO2 <=> 2 Pyruvate (R00226, EC 2.2.1.6). Catalysed by acetolactate synthase I/II/III large subunit: IPMB12_09610, ilvI (IPMB12_09750); acetolactate synthase I/III small subunit: ilvN (IPMB12_09755); acetolactate synthase II small subunit: ilvM (IPMB12_09615).
Step 2: (S)-2-Acetolactate <=> 3-Hydroxy-3-methyl-2-oxobutanoic acid (R05071, EC 1.1.1.86). Catalysed by ketol-acid reductoisomerase: ilvC (IPMB12_08280).
Step 3: 3-Hydroxy-3-methyl-2-oxobutanoic acid <=> (R)-2,3-Dihydroxy-3-methylbutanoate. (R)-2,3-Dihydroxy-3-methylbutanoate + NADP+ <=> 3-Hydroxy-3-methyl-2-oxobutanoic acid + NADPH + H+ (R04440, EC 1.1.1.86). Catalysed by ketol-acid reductoisomerase: ilvC.
* Alternative to steps 2-3: (S)-2-Acetolactate => (R)-2,3-Dihydroxy-3-methylbutanoate. (R)-2,3-Dihydroxy-3-methylbutanoate + NADP+ <=> (S)-2-Acetolactate + NADPH + H+ (R04439, EC 1.1.1.86). Catalysed by ketol-acid reductoisomerase: ilvC.
Step 4: (R)-2,3-Dihydroxy-3-methylbutanoate <=> 3-Methyl-2-oxobutanoic acid. (R)-2,3-Dihydroxy-3-methylbutanoate <=> 3-Methyl-2-oxobutanoic acid + H2O (R04441, EC 4.2.1.9). Catalysed by dihydroxy-acid dehydratase: ilvD (IPMB12_09625).
Step 5: 3-Methyl-2-oxobutanoic acid <=> L-Valine. L-Valine + 2-Oxoglutarate <=> 3-Methyl-2-oxobutanoic acid + L-Glutamate (R01214, EC 2.6.1.42). Catalysed by branched-chain amino acid aminotransferase: IPMB12_09620.
Step 6: New starting compound: 2-Oxobutanoate <=> (S)-2-Aceto-2-hydroxybutanoate. Pyruvate + 2-Oxobutanoate <=> (S)-2-Aceto-2-hydroxybutanoate + CO2 (R08648, EC 2.2.1.6). Catalysed by acetolactate synthase I/II/III large subunit: IPMB12_09610, ilvI; acetolactate synthase I/III small subunit: ilvN; acetolactate synthase II small subunit: ilvM.
Step 7: (S)-2-Aceto-2-hydroxybutanoate <=> (R)-3-Hydroxy-3-methyl-2-oxopentanoate (R05069, EC 1.1.1.86). Catalysed by ketol-acid reductoisomerase: ilvC.
Step 8: (R)-3-Hydroxy-3-methyl-2-oxopentanoate <=> (R)-2,3-Dihydroxy-3-methylpentanoate. (R)-2,3-Dihydroxy-3-methylpentanoate + NADP+ <=> (R)-3-Hydroxy-3-methyl-2-oxopentanoate + NADPH + H+ (R05068, EC 1.1.1.86). Catalysed by ketol-acid reductoisomerase: ilvC.
Step 9: (R)-2,3-Dihydroxy-3-methylpentanoate <=> (S)-3-Methyl-2-oxopentanoic acid. (R)-2,3-Dihydroxy-3-methylpentanoate <=> (S)-3-Methyl-2-oxopentanoic acid + H2O (R05070, EC 4.2.1.9). Catalysed by dihydroxy-acid dehydratase: ilvD.
Step 10: (S)-3-Methyl-2-oxopentanoic acid <=> L-Isoleucine. L-Isoleucine + 2-Oxoglutarate <=> (S)-3-Methyl-2-oxopentanoic acid + L-Glutamate (R02199, EC 2.6.1.42). Catalysed by branched-chain amino acid aminotransferase: IPMB12_09620.

Histidine biosynthesis, PRPP => histidine (module M00026, complete in this genome):
Step 1: 5-Phospho-alpha-D-ribose 1-diphosphate <=> 1-(5-Phospho-D-ribosyl)-ATP. 1-(5-Phospho-D-ribosyl)-ATP + Diphosphate <=> ATP + 5-Phospho-alpha-D-ribose 1-diphosphate (R01071, EC 2.4.2.17). Catalysed by ATP phosphoribosyltransferase: hisG (IPMB12_09860).
Step 2: 1-(5-Phospho-D-ribosyl)-ATP <=> Phosphoribosyl-AMP. 1-(5-Phospho-D-ribosyl)-ATP + H2O <=> Phosphoribosyl-AMP + Diphosphate (R04035, EC 3.6.1.31). Catalysed by phosphoribosyl-AMP cyclohydrolase / phosphoribosyl-ATP pyrophosphohydrolase: IPMB12_09825.
Step 3: Phosphoribosyl-AMP <=> 5-(5-Phospho-D-ribosylaminoformimino)-1-(5-phosphoribosyl)-imidazole-4-carboxamide. Phosphoribosyl-AMP + H2O <=> 5-(5-Phospho-D-ribosylaminoformimino)-1-(5-phosphoribosyl)-imidazole-4-carboxamide (R04037, EC 3.5.4.19). Catalysed by phosphoribosyl-AMP cyclohydrolase / phosphoribosyl-ATP pyrophosphohydrolase: IPMB12_09825.
Step 4: 5-(5-Phospho-D-ribosylaminoformimino)-1-(5-phosphoribosyl)-imidazole-4-carboxamide <=> N-(5'-Phospho-D-1'-ribulosylformimino)-5-amino-1-(5''-phospho-D-ribosyl)-4-imidazolecarboxamide (R04640, EC 5.3.1.16). Catalysed by phosphoribosylformimino-5-aminoimidazole carboxamide ribotide isomerase: hisA (IPMB12_09835).
Step 5: N-(5'-Phospho-D-1'-ribulosylformimino)-5-amino-1-(5''-phospho-D-ribosyl)-4-imidazolecarboxamide <=> D-erythro-1-(Imidazol-4-yl)glycerol 3-phosphate. N-(5'-Phospho-D-1'-ribulosylformimino)-5-amino-1-(5''-phospho-D-ribosyl)-4-imidazolecarboxamide + L-Glutamine <=> D-erythro-1-(Imidazol-4-yl)glycerol 3-phosphate + 1-(5'-Phosphoribosyl)-5-amino-4-imidazolecarboxamide + L-Glutamate (R04558, EC 4.3.2.10). Catalysed by imidazole glycerol-phosphate synthase subunit HisF: hisF (IPMB12_09830); imidazole glycerol-phosphate synthase subunit HisH: hisH (IPMB12_09840).
Step 6: D-erythro-1-(Imidazol-4-yl)glycerol 3-phosphate <=> 3-(Imidazol-4-yl)-2-oxopropyl phosphate. D-erythro-1-(Imidazol-4-yl)glycerol 3-phosphate <=> 3-(Imidazol-4-yl)-2-oxopropyl phosphate + H2O (R03457, EC 4.2.1.19). Catalysed by imidazoleglycerol-phosphate dehydratase / histidinol-phosphatase: hisB (IPMB12_09845).
Step 7: 3-(Imidazol-4-yl)-2-oxopropyl phosphate <=> L-Histidinol phosphate. L-Histidinol phosphate + 2-Oxoglutarate <=> 3-(Imidazol-4-yl)-2-oxopropyl phosphate + L-Glutamate (R03243, EC 2.6.1.9). Catalysed by histidinol-phosphate aminotransferase: IPMB12_08185, hisC (IPMB12_09850).
Step 8: L-Histidinol phosphate <=> L-Histidinol. L-Histidinol phosphate + H2O <=> L-Histidinol + Orthophosphate (R03013, EC 3.1.3.15). Catalysed by imidazoleglycerol-phosphate dehydratase / histidinol-phosphatase: hisB; histidinol-phosphatase: hisN (IPMB12_01120).
Step 9: L-Histidinol <=> L-Histidinal. L-Histidinol + NAD+ <=> L-Histidinal + NADH + H+ (R03012, EC 1.1.1.23). Catalysed by histidinol dehydrogenase: hisD (IPMB12_09855).
Step 10: L-Histidinal <=> L-Histidine. L-Histidinal + H2O + NAD+ <=> L-Histidine + NADH + H+ (R01163, EC 1.1.1.23). Catalysed by histidinol dehydrogenase: hisD.

Heme biosynthesis, plants and bacteria, glutamate => heme (module M00121, complete in this genome):
Step 1: L-Glutamate <=> L-Glutamyl-tRNA(Glu). tRNA(Glu) + L-Glutamate + ATP <=> L-Glutamyl-tRNA(Glu) + Diphosphate + AMP (R05578, EC 6.1.1.17). Catalysed by glutamyl-tRNA synthetase: gltX (IPMB12_00475).
Step 2: L-Glutamyl-tRNA(Glu) <=> (S)-4-Amino-5-oxopentanoate. L-Glutamyl-tRNA(Glu) + NADPH + H+ <=> (S)-4-Amino-5-oxopentanoate + tRNA(Glu) + NADP+ (R04109, EC 1.2.1.70). Catalysed by glutamyl-tRNA reductase: IPMB12_10660.
Step 3: (S)-4-Amino-5-oxopentanoate <=> 5-Aminolevulinate. 5-Aminolevulinate <=> (S)-4-Amino-5-oxopentanoate (R02272, EC 5.4.3.8). Catalysed by glutamate-1-semialdehyde 2,1-aminomutase: hemL (IPMB12_09905).
Step 4: 5-Aminolevulinate <=> Porphobilinogen. 2 5-Aminolevulinate <=> Porphobilinogen + 2 H2O (R00036, EC 4.2.1.24). Catalysed by porphobilinogen synthase: hemB (IPMB12_03185).
Step 5: Porphobilinogen <=> Hydroxymethylbilane. 4 Porphobilinogen + H2O <=> Hydroxymethylbilane + 4 Ammonia (R00084, EC 2.5.1.61). Catalysed by hydroxymethylbilane synthase: hemC (IPMB12_05885).
Step 6: Hydroxymethylbilane <=> Uroporphyrinogen III. Hydroxymethylbilane <=> Uroporphyrinogen III + H2O (R03165, EC 4.2.1.75). Catalysed by uroporphyrinogen-III synthase: IPMB12_05880.
Step 7: Uroporphyrinogen III <=> Coproporphyrinogen III. Uroporphyrinogen III <=> Coproporphyrinogen III + 4 CO2 (R03197, EC 4.1.1.37). Catalysed by uroporphyrinogen decarboxylase: hemE (IPMB12_00545).
Step 8: Coproporphyrinogen III <=> Protoporphyrinogen IX. Coproporphyrinogen III + 2 S-Adenosyl-L-methionine <=> Protoporphyrinogen IX + 2 CO2 + 2 L-Methionine + 2 5'-Deoxyadenosine (R06895, EC 1.3.98.3). Catalysed by oxygen-independent coproporphyrinogen III oxidase: hemN (IPMB12_08545).
Step 9: Protoporphyrinogen IX <=> Protoporphyrin. Protoporphyrinogen IX + 3 Quinone <=> Protoporphyrin + 3 Hydroquinone (R09489, EC 1.3.5.3). Catalysed by menaquinone-dependent protoporphyrinogen oxidase: hemG (IPMB12_03295).
Step 10: Protoporphyrin <=> Heme. Protoporphyrin + Fe2+ <=> Heme + 2 H+ (R00310, EC 4.98.1.1). Catalysed by protoporphyrin/coproporphyrin ferrochelatase: hemH (IPMB12_11605).

Riboflavin biosynthesis, plants and bacteria, GTP => riboflavin/FMN/FAD (module M00125, complete in this genome):
Step 1: GTP <=> 2,5-Diamino-6-(5-phospho-D-ribosylamino)pyrimidin-4(3H)-one. GTP + 4 H2O <=> Formate + 2,5-Diamino-6-(5-phospho-D-ribosylamino)pyrimidin-4(3H)-one + 2 Orthophosphate (R00425, EC 3.5.4.25). Catalysed by GTP cyclohydrolase II: ribA (IPMB12_05595).
Step 2: 2,5-Diamino-6-(5-phospho-D-ribosylamino)pyrimidin-4(3H)-one <=> 5-Amino-6-(5'-phosphoribosylamino)uracil. 2,5-Diamino-6-(5-phospho-D-ribosylamino)pyrimidin-4(3H)-one + H2O <=> 5-Amino-6-(5'-phosphoribosylamino)uracil + Ammonia (R03459, EC 3.5.4.26). Catalysed by diaminohydroxyphosphoribosylaminopyrimidine deaminase / 5-amino-6-(5-phosphoribosylamino)uracil reductase: ribD (IPMB12_03750).
Step 3: 5-Amino-6-(5'-phosphoribosylamino)uracil <=> 5-Amino-6-(5'-phospho-D-ribitylamino)uracil. 5-Amino-6-(5'-phospho-D-ribitylamino)uracil + NADP+ <=> 5-Amino-6-(5'-phosphoribosylamino)uracil + NADPH + H+ (R03458, EC 1.1.1.193). Catalysed by diaminohydroxyphosphoribosylaminopyrimidine deaminase / 5-amino-6-(5-phosphoribosylamino)uracil reductase: ribD.
Step 4: 5-Amino-6-(5'-phospho-D-ribitylamino)uracil <=> 5-Amino-6-(1-D-ribitylamino)uracil. 5-Amino-6-(5'-phospho-D-ribitylamino)uracil + H2O <=> 5-Amino-6-(1-D-ribitylamino)uracil + Orthophosphate (R07280, EC 3.1.3.104). Catalysed by FMN hydrolase / 5-amino-6-(5-phospho-D-ribitylamino)uracil phosphatase: yigB (IPMB12_06045).
Step 5: New starting compound: D-Ribulose 5-phosphate <=> L-3,4-Dihydroxybutan-2-one 4-phosphate. D-Ribulose 5-phosphate <=> L-3,4-Dihydroxybutan-2-one 4-phosphate + Formate (R07281, EC 4.1.99.12). Catalysed by 3,4-dihydroxy 2-butanone 4-phosphate synthase: ribB (IPMB12_09915).
Step 6: 5-Amino-6-(1-D-ribitylamino)uracil + L-3,4-Dihydroxybutan-2-one 4-phosphate <=> 6,7-Dimethyl-8-(D-ribityl)lumazine. 5-Amino-6-(1-D-ribitylamino)uracil + L-3,4-Dihydroxybutan-2-one 4-phosphate <=> 6,7-Dimethyl-8-(D-ribityl)lumazine + 2 H2O + Orthophosphate (R04457, EC 2.5.1.78). Catalysed by 6,7-dimethyl-8-ribityllumazine synthase: ribE (IPMB12_11350).
Step 7: 6,7-Dimethyl-8-(D-ribityl)lumazine <=> Riboflavin. 2 6,7-Dimethyl-8-(D-ribityl)lumazine <=> Riboflavin + 5-Amino-6-(1-D-ribitylamino)uracil (R00066, EC 2.5.1.9). Catalysed by riboflavin synthase: IPMB12_04755.
Step 8: Riboflavin <=> FMN. ATP + Riboflavin <=> ADP + FMN (R00549, EC 2.7.1.26). Catalysed by riboflavin kinase / FMN adenylyltransferase: ribF (IPMB12_11265).
Step 9: FMN <=> FAD. ATP + FMN <=> Diphosphate + FAD (R00161, EC 2.7.7.2). Catalysed by riboflavin kinase / FMN adenylyltransferase: ribF.

Siroheme biosynthesis, glutamyl-tRNA => siroheme (module M00846, complete in this genome):
Step 1: L-Glutamyl-tRNA(Glu) <=> (S)-4-Amino-5-oxopentanoate. Reaction R04109 (IPMB12_10660), as in step 2 of module M00121.
Step 2: (S)-4-Amino-5-oxopentanoate <=> 5-Aminolevulinate. Reaction R02272 (hemL), as in step 3 of module M00121.
Step 3: 5-Aminolevulinate <=> Porphobilinogen. Reaction R00036 (hemB), as in step 4 of module M00121.
Step 4: Porphobilinogen <=> Hydroxymethylbilane. Reaction R00084 (hemC), as in step 5 of module M00121.
Step 5: Hydroxymethylbilane <=> Uroporphyrinogen III. Reaction R03165 (IPMB12_05880), as in step 6 of module M00121.
Step 6: Uroporphyrinogen III <=> Precorrin 2. 2 S-Adenosyl-L-methionine + Uroporphyrinogen III <=> 2 S-Adenosyl-L-homocysteine + Precorrin 2 (R03194, EC 2.1.1.107). Catalysed by uroporphyrin-III C-methyltransferase / precorrin-2 dehydrogenase / sirohydrochlorin ferrochelatase: cobA (IPMB12_01020); uroporphyrin-III C-methyltransferase: IPMB12_05875.
Step 7: Precorrin 2 <=> Sirohydrochlorin. Precorrin 2 + NAD+ <=> Sirohydrochlorin + NADH + H+ (R03947, EC 1.3.1.76). Catalysed by uroporphyrin-III C-methyltransferase / precorrin-2 dehydrogenase / sirohydrochlorin ferrochelatase: cobA.
Step 8: Sirohydrochlorin <=> Siroheme. Siroheme + 2 H+ <=> Fe2+ + Sirohydrochlorin (R02864, EC 4.99.1.4). Catalysed by uroporphyrin-III C-methyltransferase / precorrin-2 dehydrogenase / sirohydrochlorin ferrochelatase: cobA.

Shikimate pathway, phosphoenolpyruvate + erythrose-4P => chorismate (module M00022, complete in this genome):
Step 1: Phosphoenolpyruvate + D-Erythrose 4-phosphate <=> 2-Dehydro-3-deoxy-D-arabino-heptonate 7-phosphate. Phosphoenolpyruvate + D-Erythrose 4-phosphate + H2O <=> 2-Dehydro-3-deoxy-D-arabino-heptonate 7-phosphate + Orthophosphate (R01826, EC 2.5.1.54). Catalysed by 3-deoxy-7-phosphoheptulonate synthase: IPMB12_05030.
Step 2: 2-Dehydro-3-deoxy-D-arabino-heptonate 7-phosphate <=> 3-Dehydroquinate. 2-Dehydro-3-deoxy-D-arabino-heptonate 7-phosphate <=> 3-Dehydroquinate + Orthophosphate (R03083, EC 4.2.3.4). Catalysed by 3-dehydroquinate synthase: aroB (IPMB12_05035).
Step 3: 3-Dehydroquinate <=> 3-Dehydroshikimate. 3-Dehydroquinate <=> 3-Dehydroshikimate + H2O (R03084, EC 4.2.1.10). Catalysed by 3-dehydroquinate dehydratase I: IPMB12_03420.
Step 4: 3-Dehydroshikimate <=> Shikimate. Shikimate + NADP+ <=> 3-Dehydroshikimate + NADPH + H+ (R02413, EC 1.1.1.25). Catalysed by shikimate dehydrogenase: IPMB12_07230.
Step 5: Shikimate <=> Shikimate 3-phosphate. ATP + Shikimate <=> ADP + Shikimate 3-phosphate (R02412, EC 2.7.1.71). Catalysed by shikimate kinase: aroK (IPMB12_02260), aroL (IPMB12_02895).
Step 6: Shikimate 3-phosphate <=> 5-O-(1-Carboxyvinyl)-3-phosphoshikimate. Phosphoenolpyruvate + Shikimate 3-phosphate <=> Orthophosphate + 5-O-(1-Carboxyvinyl)-3-phosphoshikimate (R03460, EC 2.5.1.19). Catalysed by 3-phosphoshikimate 1-carboxyvinyltransferase: aroA (IPMB12_09075).
Step 7: 5-O-(1-Carboxyvinyl)-3-phosphoshikimate <=> Chorismate. 5-O-(1-Carboxyvinyl)-3-phosphoshikimate <=> Chorismate + Orthophosphate (R01714, EC 4.2.3.5). Catalysed by chorismate synthase: aroC (IPMB12_03700).

Tryptophan biosynthesis, chorismate => tryptophan (module M00023, complete in this genome):
Step 1: Chorismate <=> Anthranilate. Chorismate + Ammonia <=> Anthranilate + Pyruvate + H2O (R00985, EC 4.1.3.27). Catalysed by anthranilate synthase component I: IPMB12_00340; anthranilate synthase/phosphoribosyltransferase: trpD (IPMB12_00345). Alternatively: Chorismate + L-Glutamine <=> Anthranilate + Pyruvate + L-Glutamate (R00986, EC 4.1.3.27). Catalysed by anthranilate synthase component I: IPMB12_00340; anthranilate synthase/phosphoribosyltransferase: trpD.
Step 2: Anthranilate <=> N-(5-Phospho-D-ribosyl)anthranilate. N-(5-Phospho-D-ribosyl)anthranilate + Diphosphate <=> Anthranilate + 5-Phospho-alpha-D-ribose 1-diphosphate (R01073, EC 2.4.2.18). Catalysed by anthranilate synthase/phosphoribosyltransferase: trpD.
Step 3: N-(5-Phospho-D-ribosyl)anthranilate <=> 1-(2-Carboxyphenylamino)-1-deoxy-D-ribulose 5-phosphate (R03509, EC 5.3.1.24). Catalysed by indole-3-glycerol phosphate synthase / phosphoribosylanthranilate isomerase: trpCF (IPMB12_00350).
Step 4: 1-(2-Carboxyphenylamino)-1-deoxy-D-ribulose 5-phosphate <=> Indoleglycerol phosphate. 1-(2-Carboxyphenylamino)-1-deoxy-D-ribulose 5-phosphate <=> Indoleglycerol phosphate + CO2 + H2O (R03508, EC 4.1.1.48). Catalysed by indole-3-glycerol phosphate synthase / phosphoribosylanthranilate isomerase: trpCF.
Step 5: Indoleglycerol phosphate <=> L-Tryptophan. L-Serine + Indoleglycerol phosphate <=> L-Tryptophan + D-Glyceraldehyde 3-phosphate + H2O (R02722, EC 4.2.1.20). Catalysed by tryptophan synthase alpha chain: trpA (IPMB12_00360); tryptophan synthase beta chain: trpB (IPMB12_00355).

Threonine biosynthesis, aspartate => homoserine => threonine (module M00018, complete in this genome):
Step 1: L-Aspartate <=> 4-Phospho-L-aspartate. ATP + L-Aspartate <=> ADP + 4-Phospho-L-aspartate (R00480, EC 2.7.2.4). Catalysed by aspartate kinase: lysC (IPMB12_00115); bifunctional aspartokinase / homoserine dehydrogenase 1: thrA (IPMB12_03635).
Step 2: 4-Phospho-L-aspartate <=> L-Aspartate 4-semialdehyde. L-Aspartate 4-semialdehyde + Orthophosphate + NADP+ <=> 4-Phospho-L-aspartate + NADPH + H+ (R02291, EC 1.2.1.11). Catalysed by aspartate-semialdehyde dehydrogenase: asd (IPMB12_02600).
Step 3: L-Aspartate 4-semialdehyde <=> L-Homoserine. L-Homoserine + NAD+ <=> L-Aspartate 4-semialdehyde + NADH + H+ (R01773, EC 1.1.1.3). Catalysed by bifunctional aspartokinase / homoserine dehydrogenase 1: thrA. Alternatively: L-Homoserine + NADP+ <=> L-Aspartate 4-semialdehyde + NADPH + H+ (R01775, EC 1.1.1.3). Catalysed by bifunctional aspartokinase / homoserine dehydrogenase 1: thrA.
Step 4: L-Homoserine <=> O-Phospho-L-homoserine. ATP + L-Homoserine <=> ADP + O-Phospho-L-homoserine (R01771, EC 2.7.1.39). Catalysed by homoserine kinase: thrB (IPMB12_03640).
Step 5: O-Phospho-L-homoserine <=> L-Threonine. O-Phospho-L-homoserine + H2O <=> L-Threonine + Orthophosphate (R01466, EC 4.2.3.1). Catalysed by threonine synthase: thrC (IPMB12_03645).

Leucine biosynthesis, 2-oxoisovalerate => 2-oxoisocaproate (module M00432, complete in this genome):
Step 1: 3-Methyl-2-oxobutanoic acid + Acetyl-CoA <=> alpha-Isopropylmalate. alpha-Isopropylmalate + CoA <=> Acetyl-CoA + 3-Methyl-2-oxobutanoic acid + H2O (R01213, EC 2.3.3.13). Catalysed by 2-isopropylmalate synthase: leuA (IPMB12_04065).
Step 2: alpha-Isopropylmalate <=> (2R,3S)-3-Isopropylmalate. alpha-Isopropylmalate <=> 2-Isopropylmaleate + H2O (R03968, EC 4.2.1.33). Catalysed by 3-isopropylmalate/(R)-2-methylmalate dehydratase large subunit: leuC (IPMB12_04055); 3-isopropylmalate/(R)-2-methylmalate dehydratase small subunit: leuD (IPMB12_04050). Then: (2R,3S)-3-Isopropylmalate <=> 2-Isopropylmaleate + H2O (R04001, EC 4.2.1.33). Catalysed by 3-isopropylmalate/(R)-2-methylmalate dehydratase large subunit: leuC; 3-isopropylmalate/(R)-2-methylmalate dehydratase small subunit: leuD.
Step 3: (2R,3S)-3-Isopropylmalate => 4-Methyl-2-oxopentanoate. (2R,3S)-3-Isopropylmalate + NAD+ <=> (2S)-2-Isopropyl-3-oxosuccinate + NADH + H+ (R04426, EC 1.1.1.85). Catalysed by 3-isopropylmalate dehydrogenase: leuB (IPMB12_04060). Then: 4-Methyl-2-oxopentanoate + CO2 <=> (2S)-2-Isopropyl-3-oxosuccinate (R01652). Non-enzymatic.

Cysteine biosynthesis, serine => cysteine (module M00021, complete in this genome):
Step 1: L-Serine <=> O-Acetyl-L-serine. L-Serine + Acetyl-CoA <=> O-Acetyl-L-serine + CoA (R00586, EC 2.3.1.30). Catalysed by serine O-acetyltransferase: cysE (IPMB12_00615).
Step 2: O-Acetyl-L-serine + Hydrogen sulfide <=> L-Cysteine. O-Acetyl-L-serine + Hydrogen sulfide <=> L-Cysteine + Acetate (R00897, EC 2.5.1.47). Catalysed by cysteine synthase: cysK (IPMB12_06310).

C5 isoprenoid biosynthesis, non-mevalonate pathway (module M00096, partly present):
Step 1: D-Glyceraldehyde 3-phosphate + Pyruvate <=> 1-Deoxy-D-xylulose 5-phosphate. Pyruvate + D-Glyceraldehyde 3-phosphate <=> 1-Deoxy-D-xylulose 5-phosphate + CO2 (R05636, EC 2.2.1.7). Catalysed by 1-deoxy-D-xylulose-5-phosphate synthase: dxs (IPMB12_04230).
Step 2: 1-Deoxy-D-xylulose 5-phosphate <=> 2-C-Methyl-D-erythritol 4-phosphate. 2-C-Methyl-D-erythritol 4-phosphate + NADP+ <=> 1-Deoxy-D-xylulose 5-phosphate + NADPH + H+ (R05688, EC 1.1.1.267). Catalysed by 1-deoxy-D-xylulose-5-phosphate reductoisomerase: ispC (IPMB12_01500).
Step 3: 2-C-Methyl-D-erythritol 4-phosphate <=> 4-(Cytidine 5'-diphospho)-2-C-methyl-D-erythritol. 2-C-Methyl-D-erythritol 4-phosphate + CTP <=> 4-(Cytidine 5'-diphospho)-2-C-methyl-D-erythritol + Diphosphate (R05633, EC 2.7.7.60). Catalysed by 2-C-methyl-D-erythritol 4-phosphate cytidylyltransferase: ispD (IPMB12_04825).
Step 4: 4-(Cytidine 5'-diphospho)-2-C-methyl-D-erythritol <=> 2-Phospho-4-(cytidine 5'-diphospho)-2-C-methyl-D-erythritol. 4-(Cytidine 5'-diphospho)-2-C-methyl-D-erythritol + ATP <=> 2-Phospho-4-(cytidine 5'-diphospho)-2-C-methyl-D-erythritol + ADP (R05634, EC 2.7.1.148). Catalysed by 4-diphosphocytidyl-2-C-methyl-D-erythritol kinase: ispE (IPMB12_10670).
Step 5: 2-Phospho-4-(cytidine 5'-diphospho)-2-C-methyl-D-erythritol <=> 2-C-Methyl-D-erythritol 2,4-cyclodiphosphate. 2-Phospho-4-(cytidine 5'-diphospho)-2-C-methyl-D-erythritol <=> 2-C-Methyl-D-erythritol 2,4-cyclodiphosphate + CMP (R05637, EC 4.6.1.12). Catalysed by 2-C-methyl-D-erythritol 2,4-cyclodiphosphate synthase: ispF (IPMB12_04830).
Step 6: 2-C-Methyl-D-erythritol 2,4-cyclodiphosphate <=> 1-Hydroxy-2-methyl-2-butenyl 4-diphosphate. 2-C-Methyl-D-erythritol 2,4-cyclodiphosphate + 2 Reduced ferredoxin <=> 1-Hydroxy-2-methyl-2-butenyl 4-diphosphate + H2O + 2 Oxidized ferredoxin (R08689, EC 1.17.7.1). Catalysed by (E)-4-hydroxy-3-methylbut-2-enyl-diphosphate synthase: ispG (IPMB12_03045). Alternatively: 1-Hydroxy-2-methyl-2-butenyl 4-diphosphate + H2O + Oxidized flavodoxin <=> 2-C-Methyl-D-erythritol 2,4-cyclodiphosphate + Reduced flavodoxin (R10859, EC 1.17.7.3). Catalysed by (E)-4-hydroxy-3-methylbut-2-enyl-diphosphate synthase: ispG.
Step 7: 1-Hydroxy-2-methyl-2-butenyl 4-diphosphate <=> Isopentenyl diphosphate. 1-Hydroxy-2-methyl-2-butenyl 4-diphosphate + 2 Reduced ferredoxin + 2 H+ <=> Isopentenyl diphosphate + 2 Oxidized ferredoxin + H2O (R05884, EC 1.17.7.4). Catalysed by 4-hydroxy-3-methylbut-2-en-1-yl diphosphate reductase: ispH (IPMB12_11250).
Step 8: Isopentenyl diphosphate <=> Dimethylallyl diphosphate. Reaction R01123. No gene is listed for this step.

Lysine biosynthesis, DAP aminotransferase pathway, aspartate => lysine (module M00527, partly present):
Step 1: L-Aspartate <=> 4-Phospho-L-aspartate. Reaction R00480 (lysC, thrA), as in step 1 of module M00018.
Step 2: 4-Phospho-L-aspartate <=> L-Aspartate 4-semialdehyde. Reaction R02291 (asd), as in step 2 of module M00018.
Step 3: L-Aspartate 4-semialdehyde <=> (2S,4S)-4-Hydroxy-2,3,4,5-tetrahydrodipicolinate. L-Aspartate 4-semialdehyde + Pyruvate <=> (2S,4S)-4-Hydroxy-2,3,4,5-tetrahydrodipicolinate + H2O (R10147, EC 4.3.3.7). Catalysed by 4-hydroxy-tetrahydrodipicolinate synthase: IPMB12_05495, dapA (IPMB12_09680).
Step 4: (2S,4S)-4-Hydroxy-2,3,4,5-tetrahydrodipicolinate <=> 2,3,4,5-Tetrahydrodipicolinate. 2,3,4,5-Tetrahydrodipicolinate + NAD+ + H2O <=> (2S,4S)-4-Hydroxy-2,3,4,5-tetrahydrodipicolinate + NADH + H+ (R04198, EC 1.17.1.8). Catalysed by 4-hydroxy-tetrahydrodipicolinate reductase: dapB (IPMB12_08540). Alternatively: 2,3,4,5-Tetrahydrodipicolinate + NADP+ + H2O <=> (2S,4S)-4-Hydroxy-2,3,4,5-tetrahydrodipicolinate + NADPH + H+ (R04199, EC 1.17.1.8). Catalysed by 4-hydroxy-tetrahydrodipicolinate reductase: dapB.
Step 5: 2,3,4,5-Tetrahydrodipicolinate <=> LL-2,6-Diaminoheptanedioate. Reaction R07613. No gene is listed for this step.
Step 6: LL-2,6-Diaminoheptanedioate <=> meso-2,6-Diaminoheptanedioate (R02735, EC 5.1.1.7). Catalysed by diaminopimelate epimerase: dapF (IPMB12_06030).
Step 7: meso-2,6-Diaminoheptanedioate <=> L-Lysine. meso-2,6-Diaminoheptanedioate <=> L-Lysine + CO2 (R00451, EC 4.1.1.20). Catalysed by diaminopimelate decarboxylase: lysA (IPMB12_06025).

Ubiquinone biosynthesis, O2-independent, prokaryotes, chorismate (+ polyprenyl-PP) => ubiquinol (module M00989, partly present):
Step 1: Chorismate <=> 4-Hydroxybenzoate. Reaction R01302. No gene is listed for this step.
Step 2: 4-Hydroxybenzoate + all-trans-Polyprenyl diphosphate <=> 4-Hydroxy-3-polyprenylbenzoate. all-trans-Polyprenyl diphosphate + 4-Hydroxybenzoate <=> 4-Hydroxy-3-polyprenylbenzoate + Diphosphate (R05000, EC 2.5.1.39). Catalysed by 4-hydroxybenzoate polyprenyltransferase: ubiA (IPMB12_03245).
Step 3: 4-Hydroxy-3-polyprenylbenzoate <=> 2-Polyprenylphenol. 2-Polyprenylphenol + CO2 <=> 4-Hydroxy-3-polyprenylbenzoate (R04985, EC 4.1.1.98). Catalysed by 4-hydroxy-3-polyprenylbenzoate decarboxylase: ubiD (IPMB12_02285); flavin prenyltransferase: IPMB12_02430.
Step 4: 2-Polyprenylphenol <=> 2-Polyprenyl-6-hydroxyphenol. 2-Polyprenylphenol + Prephenate + Acceptor <=> 2-Polyprenyl-6-hydroxyphenol + Phenylpyruvate + CO2 + Reduced acceptor (R13439, EC 1.97.1.15). Catalysed by 2-(all-trans-polyprenyl)phenol 6-hydroxylase (prephenate) UbiU: IPMB12_00390; 2-(all-trans-polyprenyl)phenol 6-hydroxylase (prephenate) UbiV: IPMB12_00395.
Step 5: 2-Polyprenyl-6-hydroxyphenol <=> 2-Polyprenyl-6-methoxyphenol. 2-Polyprenyl-6-hydroxyphenol + S-Adenosyl-L-methionine <=> 2-Polyprenyl-6-methoxyphenol + S-Adenosyl-L-homocysteine (R08769, EC 2.1.1.222). Catalysed by 2-polyprenyl-6-hydroxyphenyl methylase / 3-demethylubiquinone-9 3-methyltransferase: ubiG (IPMB12_08895).
Step 6: 2-Polyprenyl-6-methoxyphenol <=> 2-Methoxy-6-all-trans-polyprenyl-1,4-benzoquinol. 2-Polyprenyl-6-methoxyphenol + Prephenate + Acceptor <=> 2-Methoxy-6-all-trans-polyprenyl-1,4-benzoquinol + Phenylpyruvate + CO2 + Reduced acceptor (R13440, EC 1.97.1.15). Catalysed by 2-(all-trans-polyprenyl)phenol 6-hydroxylase (prephenate) UbiU: IPMB12_00390; 2-(all-trans-polyprenyl)phenol 6-hydroxylase (prephenate) UbiV: IPMB12_00395.
Step 7: 2-Methoxy-6-all-trans-polyprenyl-1,4-benzoquinol <=> 5-Methoxy-2-methyl-3-(all-trans-polyprenyl)benzene-1,4-diol. S-Adenosyl-L-methionine + 2-Methoxy-6-all-trans-polyprenyl-1,4-benzoquinol <=> S-Adenosyl-L-homocysteine + 5-Methoxy-2-methyl-3-(all-trans-polyprenyl)benzene-1,4-diol (R09737, EC 2.1.1.201). Catalysed by demethylmenaquinone methyltransferase / 2-methoxy-6-polyprenyl-1,4-benzoquinol methylase: ubiE (IPMB12_11315).
Step 8: 5-Methoxy-2-methyl-3-(all-trans-polyprenyl)benzene-1,4-diol <=> 3-Demethylubiquinol. 5-Methoxy-2-methyl-3-(all-trans-polyprenyl)benzene-1,4-diol + Prephenate + Acceptor <=> 3-Demethylubiquinol + Phenylpyruvate + CO2 + Reduced acceptor (R13441, EC 1.97.1.15). Catalysed by 2-(all-trans-polyprenyl)phenol 6-hydroxylase (prephenate) UbiU: IPMB12_00390; 2-(all-trans-polyprenyl)phenol 6-hydroxylase (prephenate) UbiV: IPMB12_00395.
Step 9: 3-Demethylubiquinol <=> Ubiquinol. S-Adenosyl-L-methionine + 3-Demethylubiquinol <=> S-Adenosyl-L-homocysteine + Ubiquinol (R12657, EC 2.1.1.64). Catalysed by 2-polyprenyl-6-hydroxyphenyl methylase / 3-demethylubiquinone-9 3-methyltransferase: ubiG.

Ornithine-ammonia cycle (module M00978, partly present):
Step 1: Ammonia <=> L-Glutamine. ATP + L-Glutamate + Ammonia <=> ADP + Orthophosphate + L-Glutamine (R00253, EC 6.3.1.2). Catalysed by glutamine synthetase: glnA (IPMB12_00595).
Step 2: L-Glutamine <=> Carbamoyl phosphate. 2 ATP + L-Glutamine + HCO3- + H2O <=> 2 ADP + Orthophosphate + L-Glutamate + Carbamoyl phosphate (R00575, EC 6.3.5.5). Catalysed by carbamoyl-phosphate synthase large subunit: carB (IPMB12_02755); carbamoyl-phosphate synthase small subunit: carA (IPMB12_02760).
Step 3: Carbamoyl phosphate <=> L-Citrulline. Carbamoyl phosphate + L-Ornithine <=> Orthophosphate + L-Citrulline (R01398, EC 2.1.3.3). Catalysed by ornithine carbamoyltransferase: argF (IPMB12_02765).
Step 4: L-Citrulline <=> N-(L-Arginino)succinate. ATP + L-Citrulline + L-Aspartate <=> AMP + Diphosphate + N-(L-Arginino)succinate (R01954, EC 6.3.4.5). Catalysed by argininosuccinate synthase: IPMB12_05270.
Step 5: N-(L-Arginino)succinate <=> L-Arginine. N-(L-Arginino)succinate <=> Fumarate + L-Arginine (R01086, EC 4.3.2.1). Catalysed by argininosuccinate lyase: argH (IPMB12_05275).
Step 6: L-Arginine <=> CO2 + Ammonia. Reaction R13308. No gene is listed for this step.

Phenylalanine biosynthesis, chorismate => phenylpyruvate => phenylalanine (module M00024, partly present):
Step 1: Chorismate <=> Prephenate (R01715, EC 5.4.99.5). Catalysed by chorismate mutase / prephenate dehydratase: pheA (IPMB12_07250); chorismate mutase / prephenate dehydrogenase: tyrA (IPMB12_02590).
Step 2: Prephenate <=> Phenylpyruvate. Prephenate <=> Phenylpyruvate + H2O + CO2 (R01373, EC 4.2.1.51, 4.2.1.91). Catalysed by cyclohexadienyl dehydratase: IPMB12_10445; chorismate mutase / prephenate dehydratase: pheA.
Step 3: Phenylpyruvate <=> L-Phenylalanine. L-Phenylalanine + 2-Oxoglutarate <=> Phenylpyruvate + L-Glutamate (R00694, EC 2.6.1.1, 2.6.1.9). Catalysed by aspartate aminotransferase: IPMB12_01070; histidinol-phosphate aminotransferase: IPMB12_08185, hisC.

C10-C20 isoprenoid biosynthesis, bacteria (module M00364, partly present):
Step 1: Dimethylallyl diphosphate + Isopentenyl diphosphate <=> Geranyl diphosphate. Dimethylallyl diphosphate + Isopentenyl diphosphate <=> Diphosphate + Geranyl diphosphate (R01658, EC 2.5.1.1). Catalysed by farnesyl diphosphate synthase: ispA (IPMB12_04235).
Step 2: Geranyl diphosphate + Isopentenyl diphosphate <=> trans,trans-Farnesyl diphosphate. Geranyl diphosphate + Isopentenyl diphosphate <=> Diphosphate + trans,trans-Farnesyl diphosphate (R02003, EC 2.5.1.10). Catalysed by farnesyl diphosphate synthase: ispA.
Step 3: trans,trans-Farnesyl diphosphate + Isopentenyl diphosphate <=> Geranylgeranyl diphosphate. Reaction R02061. No gene is listed for this step.

Further reactions:
* Acetyl-CoA <=> Acetoacetyl-CoA. 2 Acetyl-CoA <=> CoA + Acetoacetyl-CoA (R00238, EC 2.3.1.9). Catalysed by acetyl-CoA C-acetyltransferase: IPMB12_10325.
* trans-Anhydromevalonate 5-phosphate <=> Isopentenyl phosphate. trans-Anhydromevalonate 5-phosphate <=> Isopentenyl phosphate + CO2 (R12895, EC 4.1.1.126). Catalysed by flavin prenyltransferase: IPMB12_02430.
* 2-Phosphoglycolate <=> Glycolate. 2-Phosphoglycolate + H2O <=> Glycolate + Orthophosphate (R01334, EC 3.1.3.18). Catalysed by phosphoglycolate phosphatase: IPMB12_02240.
* Hydrogen peroxide <=> Oxygen. 2 Hydrogen peroxide <=> Oxygen + 2 H2O (R00009, EC 1.11.1.6). Catalysed by catalase: IPMB12_10175.
* Glyoxylate + L-Glutamate <=> 2-Oxoglutarate + Glycine. Glycine + 2-Oxoglutarate <=> Glyoxylate + L-Glutamate (R00372, EC 2.6.1.-). Catalysed by 2-aminoadipate transaminase: IPMB12_07510.
* Glycine <=> L-Serine. 5,10-Methylenetetrahydrofolate + Glycine + H2O <=> Tetrahydrofolate + L-Serine (R00945, EC 2.1.2.1). Catalysed by glycine hydroxymethyltransferase: IPMB12_03715.
* Hydroxypyruvate <=> D-Glycerate. D-Glycerate + NAD+ <=> Hydroxypyruvate + NADH + H+ (R01388, EC 1.1.1.29, 1.1.1.81). Catalysed by glycerate dehydrogenase: IPMB12_11705; glyoxylate/hydroxypyruvate/2-ketogluconate reductase: IPMB12_04445; glyoxylate/hydroxypyruvate reductase: IPMB12_03530.
* Hydroxypyruvate <=> D-Glycerate. D-Glycerate + NADP+ <=> Hydroxypyruvate + NADPH + H+ (R01392, EC 1.1.1.79, 1.1.1.81). Catalysed by glyoxylate/hydroxypyruvate/2-ketogluconate reductase: IPMB12_04445; glyoxylate/hydroxypyruvate reductase: IPMB12_03530.
* Glycine <=> Ammonia. Glycine + Tetrahydrofolate + NAD+ <=> 5,10-Methylenetetrahydrofolate + Ammonia + CO2 + NADH + H+ (R01221, EC 1.4.1.27). Catalysed by dihydrolipoyl dehydrogenase: lpdA (IPMB12_02075), lpdA (IPMB12_08785).
* 1,4-Dihydroxy-2-naphthoate + all-trans-Polyprenyl diphosphate <=> Demethylmenaquinol. all-trans-Polyprenyl diphosphate + 1,4-Dihydroxy-2-naphthoate <=> Demethylmenaquinol + Diphosphate + CO2 (R10757, EC 2.5.1.74). Catalysed by 1,4-dihydroxy-2-naphthoate polyprenyltransferase: IPMB12_03475.
* Demethylmenaquinol <=> Menaquinol. Demethylmenaquinol + S-Adenosyl-L-methionine <=> Menaquinol + S-Adenosyl-L-homocysteine (R09736, EC 2.1.1.163). Catalysed by demethylmenaquinone methyltransferase / 2-methoxy-6-polyprenyl-1,4-benzoquinol methylase: ubiE.
* 2-Polyprenylphenol <=> 2-Polyprenyl-6-hydroxyphenol. 2-Polyprenylphenol + NADPH + H+ + Oxygen <=> 2-Polyprenyl-6-hydroxyphenol + NADP+ + H2O (R08768, EC 1.14.13.240). Catalysed by 2-polyprenylphenol 6-hydroxylase: IPMB12_00025.
* 3,4-Dihydroxy-L-phenylalanine <=> 4,5-seco-Dopa. 3,4-Dihydroxy-L-phenylalanine + Oxygen <=> 4,5-seco-Dopa (R08836, EC 1.13.11.-). Catalysed by 4,5-DOPA dioxygenase extradiol: ygiD (IPMB12_09205).
* D-Fructose 6-phosphate <=> D-Mannose 6-phosphate. D-Mannose 6-phosphate <=> D-Fructose 6-phosphate (R00772, EC 5.3.1.8). Catalysed by mannose-6-phosphate isomerase: manA (IPMB12_05335).
* Anthraniloyl-CoA <=> 2-Methylquinolin-4-ol. Anthraniloyl-CoA + 2 Malonyl-CoA <=> 2-Methylquinolin-4-ol + 3 CO2 + 3 CoA (R12049, EC 2.3.1.-). Catalysed by acyl carrier protein: acpP (IPMB12_03840).
* Indoleglycerol phosphate <=> Indole. Indoleglycerol phosphate <=> Indole + D-Glyceraldehyde 3-phosphate (R02340, EC 4.2.1.20). Catalysed by tryptophan synthase alpha chain: trpA; tryptophan synthase beta chain: trpB.
* L-Methionine <=> S-Adenosyl-L-methionine. Orthophosphate + Diphosphate + S-Adenosyl-L-methionine <=> ATP + L-Methionine + H2O (R00177, EC 2.5.1.6). Catalysed by S-adenosylmethionine synthetase: metK (IPMB12_04915).
